iMF217_v2 (mfondi/CDKL5_recombinant_production): Purine metabolism
Organism: an organism or community that the file does not name
65 reactions and 45 genes.
The model file names no subsystems; reactions are grouped by the subsystem or pathway that their identifiers have in BiGG, VMH, KEGG or MetaCyc, so a group may be only a fragment of its pathway.

1. ADPribose ribophosphohydrolase (rxn00775), EC 3.6.1.13
   H2O + ADPribose -> AMP + ribose-5-phosphate  (cytosol)
   Genes: PSHA_RS12755

2. ATP:nucleoside-diphosphate phosphatransferase (rxn00515), EC 2.7.4.6
   ATP + IDP -> ADP + ITP  (cytosol)
   Genes: PSHA_RS15550
   Note: KEGG_RID:R00722
PROTEIN_CLASS:2.7.4.6

3. Inosine 5'-triphosphate pyrophosphohydrolase (rxn00514), EC 3.6.1.-, 3.6.1.19, 3.6.1.8
   H2O + ITP -> PPi + IMP  (cytosol)
   Genes: PSHA_RS03615
   Note: KEGG_RID:R00720
PROTEIN_CLASS:3.6.1.8

4. IMP:NAD+ oxidoreductase (rxn00834), EC 1.1.1.205
   H2O + NAD + IMP <-> NADH + H+ + XMP  (cytosol)
   Genes: PSHA_RS03165
   Note: KEGG_RID:R01130

5. XMP:pyrophosphate phosphoribosyltransferase (rxn01544), EC 2.4.2.22, 2.4.2.8
   PPi + XMP <-> PRPP + XAN  (cytosol)
   Genes: PSHA_RS02990
   Note: KEGG_RID:R02142
PROTEIN_CLASS:2.4.2.8

6. 5-Phosphoribosylamine:pyrophosphate phosphoribosyltransferase (rxn00790), EC 2.4.2.14
   PPi + L-Glutamate + 5-Phosphoribosylamine <-> H2O + L-Glutamine + PRPP  (cytosol)
   Genes: PSHA_RS10250
   Note: KEGG_RID:R01072

7. 5'-Phosphoribosylformylglycinamide:L-glutamine amido-ligase (rxn03084), EC 6.3.5.3
   H2O + ATP + L-Glutamine + N-Formyl-GAR -> ADP + Phosphate + L-Glutamate + H+ + 5'-Phosphoribosylformylglycinamidine  (cytosol)
   Genes: PSHA_RS11495
   Note: KEGG_RID:R04463

8. 2-(Formamido)-N1-(5-phosphoribosyl)acetamidine cyclo-ligase (rxn02937), EC 6.3.3.1
   ATP + 5'-Phosphoribosylformylglycinamidine -> ADP + Phosphate + H+ + AIR  (cytosol)
   Genes: PSHA_RS09615
   Note: KEGG_RID:R04208

9. Xanthosine-5'-phosphate:L-glutamine amido-ligase (AMP-forming) (rxn00917), EC 6.3.5.2
   H2O + ATP + L-Glutamine + XMP -> PPi + AMP + L-Glutamate + H+ + GMP  (cytosol)
   Genes: PSHA_RS03170
   Note: KEGG_RID:R01231
PROTEIN_CLASS:6.3.5.2

10. GMP:pyrophosphate phosphoribosyltransferase (rxn00915), EC 2.4.2.22, 2.4.2.7, 2.4.2.8
   PPi + GMP <-> PRPP + Guanine  (cytosol)
   Genes: PSHA_RS02990
   Note: KEGG_RID:R01229
PROTEIN_CLASS:2.4.2.7

11. AMP:pyrophosphate phosphoribosyltransferase (rxn00139), EC 2.4.2.7, 2.4.2.8
   PPi + AMP <-> PRPP + Adenine  (cytosol)
   Genes: PSHA_RS05925
   Note: KEGG_RID:R00190
PROTEIN_CLASS:2.4.2.8

12. IMP:pyrophosphate phosphoribosyltransferase (rxn00836), EC 2.4.2.8
   PPi + IMP <-> PRPP + HYXN  (cytosol)
   Genes: PSHA_RS02990
   Note: KEGG_RID:R01132

13. Deoxyinosine:orthophosphate ribosyltransferase (rxn01985), EC 2.4.2.1, 2.4.2.4
   Phosphate + H+ + Deoxyinosine <-> HYXN + deoxyribose-1-phosphate  (cytosol)
   Genes: PSHA_RS15265
   Note: KEGG_RID:R02748
PROTEIN_CLASS:2.4.2.4

14. inosine:orthophosphate ribosyltransferase (rxn01358), EC 2.4.2.1, 2.4.2.15
   Phosphate + H+ + Inosine <-> HYXN + Ribose 1-phosphate  (cytosol)
   Genes: PSHA_RS15265
   Note: KEGG_RID:R01863
PROTEIN_CLASS:2.4.2.15

15. Xanthosine:orthophosphate ribosyltransferase (rxn01649), EC 2.4.2.-, 2.4.2.1
   Phosphate + H+ + Xanthosine <-> XAN + Ribose 1-phosphate  (cytosol)
   Genes: PSHA_RS15265
   Note: KEGG_RID:R02297

16. Adenosine:orthophosphate ribosyltransferase (rxn01138), EC 2.4.2.1
   Phosphate + H+ + Adenosine <-> Adenine + Ribose 1-phosphate  (cytosol)
   Genes: PSHA_RS15265
   Note: KEGG_RID:R01561

17. Deoxyadenosine:orthophosphate ribosyltransferase (rxn01859), EC 2.4.2.1
   Phosphate + H+ + Deoxyadenosine <-> Adenine + deoxyribose-1-phosphate  (cytosol)
   Genes: PSHA_RS15265
   Note: KEGG_RID:R02557
PROTEIN_CLASS:2.4.2.4

18. Deoxyguanosine:orthophosphate ribosyltransferase (rxn01446), EC 2.4.2.1, 2.4.2.4
   Phosphate + H+ + Deoxyguanosine <-> Guanine + deoxyribose-1-phosphate  (cytosol)
   Genes: PSHA_RS15265
   Note: KEGG_RID:R01969
PROTEIN_CLASS:2.4.2.4

19. guanosine:orthophosphate ribosyltransferase (rxn01548), EC 2.4.2.1, 2.4.2.15
   Phosphate + H+ + Guanosine <-> Guanine + Ribose 1-phosphate  (cytosol)
   Genes: PSHA_RS15265
   Note: KEGG_RID:R02147
PROTEIN_CLASS:2.4.2.15

20. Guanosine 5'-monophosphate phosphohydrolase (rxn00913), EC 3.1.3.5
   H2O + GMP -> Phosphate + H+ + Guanosine  (cytosol)
   Genes: PSHA_RS16500 or PSHA_RS10695
   Note: KEGG_RID:R01227
PROTEIN_CLASS:3.1.3.5)

21. ATP:inosine 5'-phosphotransferase (rxn00914), EC 2.7.1.73
   ATP + Guanosine <-> ADP + GMP  (cytosol)
   Genes: PSHA_RS11510
   Note: KEGG_RID:R01228
PROTEIN_CLASS:2.7.1.73

22. ATP:(d)GMP phosphotransferase (rxn00239), EC 2.7.4.8
   ATP + GMP <-> ADP + GDP  (cytosol)
   Genes: PSHA_RS13705
   Note: KEGG_RID:R00332

23. Xanthosine 5'-phosphate phosphohydrolase (rxn01961), EC 3.1.3.5
   H2O + XMP -> Phosphate + H+ + Xanthosine  (cytosol)
   Genes: PSHA_RS16500 or PSHA_RS10695
   Note: KEGG_RID:R02719
PROTEIN_CLASS:3.1.3.5)

24. IMP:L-aspartate ligase (GDP-forming) (rxn00838), EC 6.3.4.4
   GTP + L-Aspartate + IMP -> Phosphate + GDP + 2 H+ + Adenylosuccinate  (cytosol)
   Genes: PSHA_RS01365 or PSHA_RS09595
   Note: KEGG_RID:R01135

25. N6-(1,2-Dicarboxyethyl)AMP AMP-lyase (rxn00800), EC 4.3.2.2
   Adenylosuccinate <-> AMP + Fumarate  (cytosol)
   Genes: PSHA_RS08300
   Note: KEGG_RID:R01083

26. 1-(5'-Phosphoribosyl)-5-amino-4-(N-succinocarboxamide)-imidazole (rxn03136), EC 4.3.2.2
   SAICAR <-> Fumarate + AICAR  (cytosol)
   Genes: PSHA_RS08300
   Note: KEGG_RID:R04559

27. 10-Formyltetrahydrofolate:5'-phosphoribosyl-5-amino-4- (rxn03137), EC 2.1.2.3
   10-Formyltetrahydrofolate + AICAR <-> Tetrahydrofolate + FAICAR  (cytosol)
   Genes: PSHA_RS01700
   Note: KEGG_RID:R04560

28. 10-Formyltetrahydrofolate:5'-phosphoribosylglycinamide (rxn03004), EC 2.1.2.2
   10-Formyltetrahydrofolate + GAR <-> H+ + Tetrahydrofolate + N-Formyl-GAR  (cytosol)
   Genes: PSHA_RS09620
   Note: KEGG_RID:R04325

29. IMP 1,2-hydrolase (decyclizing) (rxn00832), EC 2.1.2.3, 3.5.4.10
   H2O + IMP <-> FAICAR  (cytosol)
   Genes: PSHA_RS01700
   Note: KEGG_RID:R01127

30. Inosine 5'-monophosphate phosphohydrolase (rxn00831), EC 3.1.3.5, 3.1.3.99
   H2O + IMP -> Phosphate + H+ + Inosine  (cytosol)
   Genes: PSHA_RS16500 or PSHA_RS10695
   Note: KEGG_RID:R01126
PROTEIN_CLASS:3.1.3.5)

31. ATP:inosine 5'-phosphotransferase (rxn00835), EC 2.7.1.73
   ATP + Inosine -> ADP + IMP  (cytosol)
   Genes: PSHA_RS11510
   Note: KEGG_RID:R01131

32. ATP phosphohydrolase (protein-secreting) (rxn00062), EC 3.6.1.15, 3.6.1.3, 3.6.1.5
   H2O + ATP -> ADP + Phosphate + H+  (cytosol)
   Genes: none (spontaneous)
   Note: KEGG_RID:R00086
PROTEIN_CLASS:3.6.1.3

33. ATP:AMP phosphotransferase (rxn00097), EC 2.7.4.3
   ATP + AMP -> 2 ADP  (cytosol)
   Genes: PSHA_RS05960
   Note: KEGG_RID:R00127

34. 1-(5-Phospho-D-ribosyl)-5-amino-4-imidazolecarboxylate carboxy-lyase (rxn02938), EC 4.1.1.21
   H+ + 5'-Phosphoribosyl-4-carboxy-5-aminoimidazole -> CO2 + AIR  (cytosol)
   Genes: PSHA_RS07725 and PSHA_RS07720
   Note: KEGG_RID:R04209
PROTEIN_CLASS:4.1.1.21

35. Ribonucleotide reductase: GDP (rxn05233), EC 1.17.4.1
   GDP + trdrd <-> H2O + dGDP + trdox  (cytosol)
   Genes: PSHA_RS06975 and PSHA_RS06980
   Note: KEGG_RID:R02019

36. ATP:(d)GMP phosphotransferase (rxn01509), EC 2.7.4.12, 2.7.4.8
   ATP + dGMP <-> ADP + dGDP  (cytosol)
   Genes: PSHA_RS13705
   Note: KEGG_RID:R02090
PROTEIN_CLASS:2.7.4.8

37. ATP:nucleoside-diphosphate phosphatransferase (rxn01353), EC 2.7.4.6
   ATP + dGDP <-> ADP + dGTP  (cytosol)
   Genes: PSHA_RS15550
   Note: KEGG_RID:R01857

38. dGTP triphosphohydrolase (rxn01352), EC 3.1.5.1
   H2O + dGTP <-> H+ + Deoxyguanosine + Triphosphate  (cytosol)
   Genes: PSHA_RS15395
   Note: KEGG_RID:R01856
PROTEIN_CLASS:3.1.5.1

39. 2'-Deoxyguanosine 5'-monophosphate phosphohydrolase (rxn01445), EC 3.1.3.5
   H2O + dGMP <-> Phosphate + H+ + Deoxyguanosine  (cytosol)
   Genes: PSHA_RS16500 or PSHA_RS10695
   Note: KEGG_RID:R01968
PROTEIN_CLASS:3.1.3.5)

40. 2'-Deoxyguanosine 5'-triphosphate pyrophosphohydrolase (rxn01351), EC 3.6.1.-, 3.6.1.19
   H2O + dGTP -> PPi + dGMP  (cytosol)
   Genes: PSHA_RS03615
   Note: KEGG_RID:R01855
PROTEIN_CLASS:3.6.1.19

41. Ribonucleotide reductase: ADP (rxn05231), EC 1.17.4.1
   ADP + trdrd <-> H2O + dADP + trdox  (cytosol)
   Genes: PSHA_RS06975 and PSHA_RS06980
   Note: KEGG_RID:R02017

42. ATP:nucleoside-diphosphate phosphatransferase (rxn00839), EC 2.7.4.6
   ATP + dADP -> ADP + dATP  (cytosol)
   Genes: PSHA_RS15550
   Note: KEGG_RID:R01137

43. ATP:AMP phosphotransferase (rxn01127), EC 2.7.4.11, 2.7.4.3
   ATP + dAMP <-> ADP + dADP  (cytosol)
   Genes: PSHA_RS05960
   Note: KEGG_RID:R01547
PROTEIN_CLASS:2.7.4.3

44. ATP pyrophosphate-lyase (cyclizing) (rxn00065), EC 4.6.1.1
   ATP -> PPi + cAMP  (cytosol)
   Genes: PSHA_RS11155
   Note: KEGG_RID:R00089

45. ATP:GTP 3'-pyrophosphotransferase (rxn00303), EC 2.7.6.5
   ATP + GTP <-> AMP + Guanosine 5'-triphosphate,3'-diphosphate  (cytosol)
   Genes: PSHA_RS13715
   Note: KEGG_RID:R00429
PROTEIN_CLASS:2.7.6.5

46. Guanosine 3'-diphosphate 5'-triphosphate 5'-phosphohydrolase (rxn02449), EC 3.6.1.11, 3.6.1.40
   H2O + Guanosine 5'-triphosphate,3'-diphosphate -> Phosphate + H+ + Guanosine 3',5'-bis(diphosphate)  (cytosol)
   Genes: PSHA_RS00585
   Note: KEGG_RID:R03409
PROTEIN_CLASS:3.6.1.11

47. Guanosine-3',5'-bis(diphosphate) 3'-pyrophosphohydrolase (rxn00242), EC 3.1.7.2
   H2O + Guanosine 3',5'-bis(diphosphate) <-> PPi + GDP  (cytosol)
   Genes: PSHA_RS13715
   Note: KEGG_RID:R00336
PROTEIN_CLASS:3.1.7.2

48. 5-Phospho-D-ribosylamine:glycine ligase (ADP-forming) (rxn02895), EC 6.3.4.13
   ATP + Glycine + 5-Phosphoribosylamine <-> ADP + Phosphate + H+ + GAR  (cytosol)
   Genes: PSHA_RS01690
   Note: KEGG_RID:R04144

49. 2'-Deoxyadenosine 5'-monophosphate phosphohydrolase (rxn01507), EC 3.1.3.5
   H2O + dAMP <-> Phosphate + H+ + Deoxyadenosine  (cytosol)
   Genes: PSHA_RS16500 or PSHA_RS10695
   Note: KEGG_RID:R02088
PROTEIN_CLASS:3.1.3.5)

50. Deoxyadenosine aminohydrolase (rxn01858), EC 3.5.4.4
   H2O + H+ + Deoxyadenosine <-> NH3 + Deoxyinosine  (cytosol)
   Genes: PSHA_RS00520
   Note: KEGG_RID:R02556
PROTEIN_CLASS:3.5.4.4

51. 1-(5-Phosphoribosyl)-5-amino-4-carboxyimidazole:L-aspartate ligase (rxn03147), EC 6.3.2.6
   ATP + L-Aspartate + 5'-Phosphoribosyl-4-carboxy-5-aminoimidazole <-> ADP + Phosphate + 2 H+ + SAICAR  (cytosol)
   Genes: PSHA_RS02205
   Note: KEGG_RID:R04591

52. Adenosine 5'-monophosphate phosphohydrolase (rxn00132), EC 3.1.3.5
   H2O + AMP -> Phosphate + H+ + Adenosine  (cytosol)
   Genes: PSHA_RS16500 or PSHA_RS10695
   Note: KEGG_RID:R00183
PROTEIN_CLASS:3.1.3.5)

53. Adenosine aminohydrolase (rxn01137), EC 3.5.4.4
   H2O + H+ + Adenosine -> NH3 + Inosine  (cytosol)
   Genes: PSHA_RS00520
   Note: KEGG_RID:R01560

54. ATP:nucleoside-diphosphate phosphatransferase (rxn00237), EC 2.7.4.6
   ATP + GDP <-> ADP + GTP  (cytosol)
   Genes: PSHA_RS15550
   Note: KEGG_RID:R00330

55. Urea amidohydrolase (rxn00101), EC 3.5.1.5
   H2O + 2 H+ + Urea -> CO2 + 2 NH3  (cytosol)
   Genes: PSHA_RS08650 and PSHA_RS08645 and PSHA_RS08640 and PSHA_RS08635 and PSHA_RS08630 and PSHA_RS08625 and PSHA_RS08620
   Note: KEGG_RID:R00131
PROTEIN_CLASS:3.5.1.5

56. 2'-Deoxyinosine-5'-triphosphate pyrophosphohydrolase (rxn02518), EC 3.6.1.-, 3.6.1.19
   H2O + dITP -> PPi + dIMP  (cytosol)
   Genes: PSHA_RS03615
   Note: KEGG_RID:R03531
PROTEIN_CLASS:3.6.1.19

57. Guanosine 5'-triphosphate pyrophosphohydrolase (rxn00301), EC 3.6.1.19, 3.6.1.8
   H2O + GTP -> PPi + GMP  (cytosol)
   Genes: PSHA_RS03615
   Note: KEGG_RID:R00426
PROTEIN_CLASS:3.6.1.8

58. XTP pyrophosphohydrolase (rxn01962), EC 3.6.1.-, 3.6.1.19, 3.6.1.66
   H2O + XTP -> PPi + XMP  (cytosol)
   Genes: PSHA_RS03615
   Note: KEGG_RID:R02720
PROTEIN_CLASS:3.6.1.19

59. 5-Hydroxyisourate amidohydrolase (rxn04453), EC 3.5.2.17
   H2O + 5-Hydroxyisourate <-> H+ + 5-Hydroxy-2-oxo-4-ureido-2,5-dihydro-1H-imidazole-5-carboxylate  (cytosol)
   Genes: PSHA_RS11545

60. rxn04457
   H+ + 5-Hydroxy-2-oxo-4-ureido-2,5-dihydro-1H-imidazole-5-carboxylate -> CO2 + (R)-Allantoin  (cytosol)
   Genes: none (spontaneous)
   Note: KEGG_RID:R06605

61. rxn04456, EC 4.1.1.-
   H+ + 5-Hydroxy-2-oxo-4-ureido-2,5-dihydro-1H-imidazole-5-carboxylate -> CO2 + Allantoin  (cytosol)
   Genes: none (spontaneous)
   Note: KEGG_RID:R06604

62. ATP:sulfate adenylyltransferase (rxn00379), EC 2.7.7.4
   ATP + Sulfate + H+ -> PPi + APS  (cytosol)
   Genes: PSHA_RS01040 and PSHA_RS01035
   Note: KEGG_RID:R00529
PROTEIN_CLASS:2.7.7.4

63. ATP:adenylylsulfate 3'-phosphotransferase (rxn00361), EC 2.7.1.25
   ATP + APS <-> ADP + 3-phosphoadenylylsulfate  (cytosol)
   Genes: PSHA_RS01025
   Note: KEGG_RID:R00509

64. APS:ATP adenylyltransferase (rxn01184), EC 2.7.7.53
   ATP + APS <-> Sulfate + H+ + AppppA  (cytosol)
   Genes: GapFill

65. P1,P4-Bis(5'-nucleosyl)-tetraphosphate nucleotidebisphosphohydrolase (rxn00095), EC 3.6.1.41
   H2O + AppppA -> 2 ADP  (cytosol)
   Genes: PSHA_RS12980
   Note: KEGG_RID:R00125